Generated from BioCyc Pathway/Genome Database (SystemsBioinformatics/pub-data): adenosylcobinamide-GDP biosynthesis from cobyrinate a,c-diamide
Organism: Pseudomonas putida KT2440
5 reactions and 5 genes.
The model file names no subsystems; reactions are grouped by the subsystem or pathway that their identifiers have in BiGG, VMH, KEGG or MetaCyc, so a group may be only a fragment of its pathway.

reaction | equation | compartment | EC | gene rule | PMID
R345-RXN: adenosylcobyric acid synthase (glutamine-hydrolysing) | adenosyl-cobyrinate a,c-diamide + 4 ATP + 4 H2O + 4 L-glutamine -> adenosylcobyrate + 4 ADP + 4 H+ + 4 phosphate + 4 L-glutamate | CCO-CYTOSOL | 6.3.5.10 | PP_1677 | -
RXN-6261: adenosylcobyric acid:(R)-1-aminopropan-2-yl phosphate ligase | (R)-1-amino-2-propanol O-2-phosphate + adenosylcobyrate + ATP -> adenosyl-cobinamide phosphate + ADP + H+ + phosphate | CCO-CYTOSOL | 6.3.1.10 | (PP_1675) or (PP_1676) | -
R344-RXN: ATP:cob(I)yrinic acid-a,c-diamide Cobeta-adenosyltransferase | 2 cob(I)yrinate a,c-diamide-[corrinoid adenosyltranferase] + 2 ATP -> 2 a + 2 adenosyl-cobyrinate a,c-diamide + 2 triphosphate | CCO-CYTOSOL | - | (PP_1349) or (PP_1672) | -
RXN-19344 | a + cob(II)yrinate a,c-diamide -> cob(II)yrinate a,c-diamide-[corrinoid adenosyltranferase] | CCO-CYTOSOL | - | (PP_1349) or (PP_1672) | -
R343-RXN: cob(II)yrinic acid-a,c-diamide:FMN oxidoreductase | 2 cob(II)yrinate a,c-diamide-[corrinoid adenosyltranferase] + a [reduced flavoprotein] -> 2 cob(I)yrinate a,c-diamide-[corrinoid adenosyltranferase] + an [oxidized flavoprotein] + 2 H+ | CCO-CYTOSOL | - | - | -

Genes: PP_1677, PP_1675, PP_1676, PP_1349, PP_1672